One subsystem of Gut microbiome atlas model msp_0752, a genome-scale metabolic model of Ruminococcus sp. CAG:624 & UBA6407 & UBA4697 (metagenomic species pangenome msp_0752): 20 reactions.
The model file names no subsystems; reactions are grouped by the subsystem or pathway that their identifiers have in BiGG, VMH, KEGG or MetaCyc, so a group may be only a fragment of its pathway.

reaction | equation | compartment | EC | gene rule | PMID
L-Arginine carboxy-lyase | L-Arginine + H+ -> CO2 + Agmatine | cytosol | 4.1.1.19 | - | -
Agmatine amidinohydrolase | H2O + Agmatine -> Urea + Putrescine | cytosol | 3.5.3.11 | - | -
Acetyl-CoA:alkane-alpha,omega-diamine N-acetyltransferase | Acetyl-CoA + Putrescine -> CoA + H+ + N-Acetylputrescine | cytosol | 2.3.1.57 | - | -
putrescine:2-oxoglutarate aminotransferase | 2-Oxoglutarate + Putrescine <-> L-Glutamate + 4-Aminobutanal | cytosol | 2.6.1.29, 2.6.1.82 | - | -
ATP:L-glutamate 5-phosphotransferase | ATP + L-Glutamate + H+ <-> ADP + L-Glutamyl 5-phosphate | cytosol | 2.7.2.11 | - | -
L-Glutamate-5-semialdehyde:NADP+ 5-oxidoreductase (phosphorylationg) | NADP + Phosphate + L-Glutamate5-semialdehyde <-> NADPH + L-Glutamyl 5-phosphate | cytosol | 1.2.1.41 | - | -
Acetyl-CoA:L-glutamate N-acetyltransferase | Acetyl-CoA + L-Glutamate -> CoA + H+ + N-Acetyl-L-glutamate | cytosol | 2.3.1.1 | - | -
N2-Acetyl-L-ornithine:L-glutamate N-acetyltransferase | L-Glutamate + N-Acetylornithine <-> Ornithine + N-Acetyl-L-glutamate | cytosol | 2.3.1.35 | - | -
L-Ornithine carboxy-lyase | Ornithine + H+ -> CO2 + Putrescine | cytosol | 4.1.1.17 | - | -
Carbamoyl-phosphate:L-ornithine carbamoyltransferase | Ornithine + Carbamoylphosphate -> Phosphate + 2 H+ + Citrulline | cytosol | 2.1.3.3 | - | -
ATP:N-acetyl-L-glutamate 5-phosphotransferase | ATP + H+ + N-Acetyl-L-glutamate <-> ADP + n-acetylglutamyl-phosphate | cytosol | 2.7.2.8 | - | -
N-Acetyl-L-glutamate-5-semialdehyde:NADP+ 5-oxidoreductase | NADP + Phosphate + 2-Acetamido-5-oxopentanoate <-> NADPH + n-acetylglutamyl-phosphate | cytosol | 1.2.1.38 | - | -
N2-Acetyl-L-ornithine:2-oxoglutarate aminotransferase | 2-Oxoglutarate + N-Acetylornithine <-> L-Glutamate + 2-Acetamido-5-oxopentanoate | cytosol | 2.6.1.11 | - | -
4-aminobutanal:NAD+ 1-oxidoreductase | H2O + NAD + 4-Aminobutanal -> NADH + 2 H+ + GABA | cytosol | 1.2.1.19, 1.2.1.3 | - | -
N2-Acetyl-L-ornithine amidohydrolase | H2O + N-Acetylornithine -> Acetate + Ornithine | cytosol | 3.5.1.14, 3.5.1.16 | - | -
L-Proline:NAD+ 5-oxidoreductase | NAD + L-Proline <-> NADH + H+ + 1-Pyrroline-5-carboxylate | cytosol | 1.5.1.2 | - | -
L-Proline:NADP+ 5-oxidoreductase | NADP + L-Proline <-> NADPH + H+ + 1-Pyrroline-5-carboxylate | cytosol | 1.5.1.2 | - | -
4-Guanidinobutanamide amidohydrolase | H2O + 4-Guanidinobutanamide -> NH3 + 4-Guanidinobutanoate | cytosol | 3.5.1.4 | - | -
trans-4-Hydroxy-L-proline:NAD+ 5-oxidoreductase | NAD + trans-4-Hydroxy-L-proline <-> NADH + H+ + 3-Hydroxy-L-1-pyrroline-5-carboxylate | cytosol | 1.5.1.2, 1.5.1.12 | - | -
trans-4-Hydroxy-L-proline:NADP+ 5-oxidoreductase | NADP + trans-4-Hydroxy-L-proline <-> NADPH + H+ + 3-Hydroxy-L-1-pyrroline-5-carboxylate | cytosol | 1.5.1.2, 1.5.1.12 | - | -

Subsystem: Arginine and proline metabolism